Pathway: Metabolic pathways - Bacillus cereus FRI-35 (part 3 of 8)
KEGG pathway bcer01100
Organism: Bacillus cereus FRI-35 (Prokaryotes > Bacteria > Bacilli > Bacillus)
The steps and any description are KEGG's general ones. This genome's genes are matched to them by orthology.

## PreQ1 biosynthesis, GTP => 7-Aminomethyl-7-deazaguanine (module M00988, complete in this genome)
5) 7,8-Dihydroneopterin 3'-triphosphate <=> 6-Carboxy-5,6,7,8-tetrahydropterin. 7,8-Dihydroneopterin 3'-triphosphate + H2O <=> 6-Carboxy-5,6,7,8-tetrahydropterin + Acetaldehyde + Triphosphate (R09959, EC 4.1.2.50). Catalysed by 6-pyruvoyltetrahydropterin/6-carboxytetrahydropterin synthase: BCK_01675.
6) 6-Carboxy-5,6,7,8-tetrahydropterin <=> 7-Carboxy-7-carbaguanine. 6-Carboxy-5,6,7,8-tetrahydropterin <=> 7-Carboxy-7-carbaguanine + Ammonia (R10002, EC 4.3.99.3). Catalysed by 7-carboxy-7-deazaguanine synthase: BCK_01670.
7) 7-Carboxy-7-carbaguanine <=> 7-Cyano-7-carbaguanine. 2 ATP + Ammonia + 7-Carboxy-7-carbaguanine <=> 2 AMP + 2 Diphosphate + 7-Cyano-7-carbaguanine (R09978, EC 6.3.4.20). Catalysed by 7-cyano-7-deazaguanine synthase: BCK_01680.
8) 7-Cyano-7-carbaguanine <=> 7-Aminomethyl-7-carbaguanine. 7-Aminomethyl-7-carbaguanine + 2 NADP+ <=> 7-Cyano-7-carbaguanine + 2 NADPH + 2 H+ (R07605, EC 1.7.1.13). Catalysed by 7-cyano-7-deazaguanine reductase: BCK_01665.

## Methylcitrate cycle (module M00982, complete in this genome)
1) Oxaloacetate + Propanoyl-CoA <=> 2-Methylcitrate. 2-Methylcitrate + CoA <=> Propanoyl-CoA + Oxaloacetate + H2O (R00931, EC 2.3.3.5). Catalysed by 2-methylcitrate synthase: BCK_12250.
2) 2-Methylcitrate <=> 2-Methyl-trans-aconitate. Reaction R11263. No gene is listed for this step.
3) 2-Methyl-trans-aconitate <=> (Z)-But-2-ene-1,2,3-tricarboxylate. Reaction R11264. No gene is listed for this step.
* Alternative to steps 2-3: 2-Methylcitrate <=> (Z)-But-2-ene-1,2,3-tricarboxylate. 2-Methylcitrate <=> (Z)-But-2-ene-1,2,3-tricarboxylate + H2O (R04424, EC 4.2.1.79). Catalysed by 2-methylcitrate dehydratase: prpD (BCK_23150).
4) (Z)-But-2-ene-1,2,3-tricarboxylate <=> (2S,3R)-3-Hydroxybutane-1,2,3-tricarboxylate. (2S,3R)-3-Hydroxybutane-1,2,3-tricarboxylate <=> (Z)-But-2-ene-1,2,3-tricarboxylate + H2O (R04425, EC 4.2.1.99). Catalysed by aconitate hydratase A / 2-methylisocitrate dehydratase: BCK_17175.
5) (2S,3R)-3-Hydroxybutane-1,2,3-tricarboxylate <=> Succinate. (2S,3R)-3-Hydroxybutane-1,2,3-tricarboxylate <=> Pyruvate + Succinate (R00409, EC 4.1.3.30). Catalysed by isocitrate/methylisocitrate lyase: BCK_02735; methylisocitrate lyase: BCK_23145.
6) Succinate <=> Fumarate. Reaction R02164 (sdhA, sdhB, BCK_12640), as in step 8 of module M00009.
7) Fumarate <=> (S)-Malate. Reaction R01082 (BCK_05700, fumC), as in step 9 of module M00009.
8) (S)-Malate <=> Oxaloacetate. Reaction R00342 (BCK_12260), as in step 10 of module M00009. Alternatively: Reaction R00361 (BCK_20050), as in step 10 of module M00009.

## Shikimate pathway, phosphoenolpyruvate + erythrose-4P => chorismate (module M00022, complete in this genome)
1) Phosphoenolpyruvate + D-Erythrose 4-phosphate <=> 2-Dehydro-3-deoxy-D-arabino-heptonate 7-phosphate. Phosphoenolpyruvate + D-Erythrose 4-phosphate + H2O <=> 2-Dehydro-3-deoxy-D-arabino-heptonate 7-phosphate + Orthophosphate (R01826, EC 2.5.1.54). Catalysed by 3-deoxy-7-phosphoheptulonate synthase / chorismate mutase: BCK_20115.
2) 2-Dehydro-3-deoxy-D-arabino-heptonate 7-phosphate <=> 3-Dehydroquinate. 2-Dehydro-3-deoxy-D-arabino-heptonate 7-phosphate <=> 3-Dehydroquinate + Orthophosphate (R03083, EC 4.2.3.4). Catalysed by 3-dehydroquinate synthase: aroB (BCK_00790).
3) 3-Dehydroquinate <=> 3-Dehydroshikimate. 3-Dehydroquinate <=> 3-Dehydroshikimate + H2O (R03084, EC 4.2.1.10). Catalysed by 3-dehydroquinate dehydratase II: BCK_14190.
4) 3-Dehydroshikimate <=> Shikimate. Shikimate + NADP+ <=> 3-Dehydroshikimate + NADPH + H+ (R02413, EC 1.1.1.25). Catalysed by shikimate dehydrogenase: aroE (BCK_13510).
5) Shikimate <=> Shikimate 3-phosphate. ATP + Shikimate <=> ADP + Shikimate 3-phosphate (R02412, EC 2.7.1.71). Catalysed by shikimate kinase: aroK (BCK_14000).
6) Shikimate 3-phosphate <=> 5-O-(1-Carboxyvinyl)-3-phosphoshikimate. Phosphoenolpyruvate + Shikimate 3-phosphate <=> Orthophosphate + 5-O-(1-Carboxyvinyl)-3-phosphoshikimate (R03460, EC 2.5.1.19). Catalysed by 3-phosphoshikimate 1-carboxyvinyltransferase: BCK_20135.
7) 5-O-(1-Carboxyvinyl)-3-phosphoshikimate <=> Chorismate. 5-O-(1-Carboxyvinyl)-3-phosphoshikimate <=> Chorismate + Orthophosphate (R01714, EC 4.2.3.5). Catalysed by chorismate synthase: BCK_00795, BCK_20120.

## UDP-MurNAc biosynthesis, Fru-6P => UDP-MurNAc (module M00995, complete in this genome)
1) D-Fructose 6-phosphate <=> D-Glucosamine 6-phosphate. L-Glutamine + D-Fructose 6-phosphate <=> L-Glutamate + D-Glucosamine 6-phosphate (R00768, EC 2.6.1.16). Catalysed by glutamine---fructose-6-phosphate transaminase (isomerizing): BCK_07080.
2) D-Glucosamine 6-phosphate <=> alpha-D-Glucosamine 1-phosphate. alpha-D-Glucosamine 1-phosphate <=> D-Glucosamine 6-phosphate (R02060, EC 5.4.2.10). Catalysed by phosphoglucosamine mutase: glmM (BCK_07090).
3) alpha-D-Glucosamine 1-phosphate <=> N-Acetyl-alpha-D-glucosamine 1-phosphate. Acetyl-CoA + alpha-D-Glucosamine 1-phosphate <=> CoA + N-Acetyl-alpha-D-glucosamine 1-phosphate (R05332, EC 2.3.1.157). Catalysed by bifunctional UDP-N-acetylglucosamine pyrophosphorylase / glucosamine-1-phosphate N-acetyltransferase: glmU (BCK_07630).
4) N-Acetyl-alpha-D-glucosamine 1-phosphate <=> UDP-N-acetyl-alpha-D-glucosamine. UTP + N-Acetyl-alpha-D-glucosamine 1-phosphate <=> Diphosphate + UDP-N-acetyl-alpha-D-glucosamine (R00416, EC 2.7.7.23). Catalysed by bifunctional UDP-N-acetylglucosamine pyrophosphorylase / glucosamine-1-phosphate N-acetyltransferase: glmU.
5) UDP-N-acetyl-alpha-D-glucosamine <=> UDP-N-acetyl-3-(1-carboxyvinyl)-D-glucosamine. Phosphoenolpyruvate + UDP-N-acetyl-alpha-D-glucosamine <=> UDP-N-acetyl-3-(1-carboxyvinyl)-D-glucosamine + Orthophosphate (R00660, EC 2.5.1.7). Catalysed by UDP-N-acetylglucosamine 1-carboxyvinyltransferase: BCK_08680, BCK_08925.
6) UDP-N-acetyl-3-(1-carboxyvinyl)-D-glucosamine <=> UDP-N-acetylmuramate. UDP-N-acetylmuramate + NAD+ <=> UDP-N-acetyl-3-(1-carboxyvinyl)-D-glucosamine + NADH + H+ (R03191, EC 1.3.1.98). Catalysed by UDP-N-acetylmuramate dehydrogenase: BCK_09905, murB (BCK_15685). Alternatively: UDP-N-acetylmuramate + NADP+ <=> UDP-N-acetyl-3-(1-carboxyvinyl)-D-glucosamine + NADPH + H+ (R03192, EC 1.3.1.98). Catalysed by UDP-N-acetylmuramate dehydrogenase: BCK_09905, murB.

## Tryptophan biosynthesis, chorismate => tryptophan (module M00023, complete in this genome)
1) Chorismate <=> Anthranilate. Chorismate + Ammonia <=> Anthranilate + Pyruvate + H2O (R00985, EC 4.1.3.27). Catalysed by anthranilate synthase component I: BCK_02160; anthranilate synthase component II: BCK_02155. Alternatively: Chorismate + L-Glutamine <=> Anthranilate + Pyruvate + L-Glutamate (R00986, EC 4.1.3.27). Catalysed by anthranilate synthase component I: BCK_02160; anthranilate synthase component II: BCK_02155.
2) Anthranilate <=> N-(5-Phospho-D-ribosyl)anthranilate. N-(5-Phospho-D-ribosyl)anthranilate + Diphosphate <=> Anthranilate + 5-Phospho-alpha-D-ribose 1-diphosphate (R01073, EC 2.4.2.18). Catalysed by anthranilate phosphoribosyltransferase: trpD (BCK_02150).
3) N-(5-Phospho-D-ribosyl)anthranilate <=> 1-(2-Carboxyphenylamino)-1-deoxy-D-ribulose 5-phosphate (R03509, EC 5.3.1.24). Catalysed by phosphoribosylanthranilate isomerase: BCK_02140.
4) 1-(2-Carboxyphenylamino)-1-deoxy-D-ribulose 5-phosphate <=> Indoleglycerol phosphate. 1-(2-Carboxyphenylamino)-1-deoxy-D-ribulose 5-phosphate <=> Indoleglycerol phosphate + CO2 + H2O (R03508, EC 4.1.1.48). Catalysed by indole-3-glycerol phosphate synthase: trpC (BCK_02145).
5) Indoleglycerol phosphate <=> L-Tryptophan. L-Serine + Indoleglycerol phosphate <=> L-Tryptophan + D-Glyceraldehyde 3-phosphate + H2O (R02722, EC 4.2.1.20). Catalysed by tryptophan synthase alpha chain: trpA (BCK_02130); tryptophan synthase beta chain: BCK_02135.

## Ornithine biosynthesis, glutamate => ornithine (module M00028, complete in this genome)
1) L-Glutamate <=> N-Acetyl-L-glutamate. Acetyl-CoA + L-Glutamate <=> CoA + N-Acetyl-L-glutamate (R00259, EC 2.3.1.1). Catalysed by amino-acid N-acetyltransferase: BCK_04030; glutamate N-acetyltransferase / amino-acid N-acetyltransferase: argJ (BCK_14540).
2) N-Acetyl-L-glutamate <=> N-Acetyl-L-glutamate 5-phosphate. ATP + N-Acetyl-L-glutamate <=> ADP + N-Acetyl-L-glutamate 5-phosphate (R02649, EC 2.7.2.8). Catalysed by acetylglutamate kinase: BCK_14545.
3) N-Acetyl-L-glutamate 5-phosphate <=> N-Acetyl-L-glutamate 5-semialdehyde. N-Acetyl-L-glutamate 5-semialdehyde + Orthophosphate + NADP+ <=> N-Acetyl-L-glutamate 5-phosphate + NADPH + H+ (R03443, EC 1.2.1.38). Catalysed by N-acetyl-gamma-glutamyl-phosphate reductase: argC (BCK_14535).
4) N-Acetyl-L-glutamate 5-semialdehyde <=> N-Acetylornithine. N-Acetylornithine + 2-Oxoglutarate <=> N-Acetyl-L-glutamate 5-semialdehyde + L-Glutamate (R02283, EC 2.6.1.11). Catalysed by acetylornithine/N-succinyldiaminopimelate aminotransferase: argD (BCK_14550), BCK_19760.
5) N-Acetylornithine <=> L-Ornithine. N-Acetylornithine + H2O <=> Acetate + L-Ornithine (R00669, EC 3.5.1.16). Catalysed by acetylornithine deacetylase: BCK_23355. Alternatively: N-Acetylornithine + L-Glutamate <=> L-Ornithine + N-Acetyl-L-glutamate (R02282, EC 2.3.1.35). Catalysed by glutamate N-acetyltransferase / amino-acid N-acetyltransferase: argJ.

## Glyoxylate cycle (module M00012, complete in this genome)
1) Acetyl-CoA + Oxaloacetate <=> Citrate. Reaction R00351 (BCK_12250, BCK_23155), as in step 1 of module M00009.
2) Citrate <=> cis-Aconitate. Reaction R01325 (BCK_17175), as in step 2 of module M00009.
3) cis-Aconitate <=> Isocitrate. Reaction R01900 (BCK_17175), as in step 2 of module M00009.
4) Isocitrate <=> Glyoxylate. Isocitrate <=> Succinate + Glyoxylate (R00479, EC 4.1.3.1). Catalysed by isocitrate/methylisocitrate lyase: BCK_02735.
5) Acetyl-CoA + Glyoxylate <=> (S)-Malate. (S)-Malate + CoA <=> Acetyl-CoA + H2O + Glyoxylate (R00472, EC 2.3.3.9). Catalysed by malate synthase: BCK_02740.
6) (S)-Malate <=> Oxaloacetate. Reaction R00342 (BCK_12260), as in step 10 of module M00009.

## Cysteine biosynthesis, methionine => cysteine (module M00609, complete in this genome)
1) L-Methionine <=> S-Adenosyl-L-methionine. Reaction R00177 (BCK_11330), as in step 1 of module M00034.
2) S-Adenosyl-L-methionine <=> S-Adenosyl-L-homocysteine (R10404, EC 2.1.1.-). Catalysed by putative AdoMet-dependent methyltransferase: BCK_13320.
3) S-Adenosyl-L-homocysteine <=> S-Ribosyl-L-homocysteine. S-Adenosyl-L-homocysteine + H2O <=> S-Ribosyl-L-homocysteine + Adenine (R00194, EC 3.2.2.9). Catalysed by adenosylhomocysteine nucleosidase: BCK_13325, BCK_18530, BCK_22040.
4) S-Ribosyl-L-homocysteine <=> L-Homocysteine. S-Ribosyl-L-homocysteine <=> (S)-4,5-Dihydroxypentane-2,3-dione + L-Homocysteine (R01291, EC 4.4.1.21). Catalysed by S-ribosylhomocysteine lyase: BCK_11180.
5) L-Homocysteine <=> L-Cystathionine. O-Acetyl-L-serine + L-Homocysteine <=> L-Cystathionine + Acetate (R10305, EC 2.5.1.134). Catalysed by cystathionine beta-synthase (O-acetyl-L-serine): BCK_13330.
6) L-Cystathionine <=> L-Cysteine. L-Cystathionine + H2O <=> L-Cysteine + Ammonia + 2-Oxobutanoate (R01001, EC 4.4.1.1). Catalysed by cystathionine gamma-lyase / homocysteine desulfhydrase: BCK_13335.

## Guanine ribonucleotide biosynthesis, IMP => GDP,GTP (module M00050, complete in this genome)
1) IMP <=> Xanthosine 5'-phosphate. IMP + NAD+ + H2O <=> Xanthosine 5'-phosphate + NADH + H+ (R01130, EC 1.1.1.205). Catalysed by IMP dehydrogenase: BCK_07810.
2) Xanthosine 5'-phosphate <=> GMP. ATP + Xanthosine 5'-phosphate + Ammonia <=> AMP + Diphosphate + GMP (R01230, EC 6.3.5.2). Catalysed by GMP synthase (glutamine-hydrolysing): guaA (BCK_06565). Alternatively: ATP + Xanthosine 5'-phosphate + L-Glutamine + H2O <=> AMP + Diphosphate + GMP + L-Glutamate (R01231, EC 6.3.5.2). Catalysed by GMP synthase (glutamine-hydrolysing): guaA.
3) GMP <=> GDP. ATP + GMP <=> ADP + GDP (R00332, EC 2.7.4.8). Catalysed by guanylate kinase: gmk (BCK_15890).
4) GDP <=> GTP. ATP + GDP <=> ADP + GTP (R00330, EC 2.7.4.6). Catalysed by nucleoside-diphosphate kinase: ndk.

## Pyrimidine ribonucleotide biosynthesis, UMP => UDP/UTP,CDP/CTP (module M00052, complete in this genome)
1) UMP <=> UDP. ATP + UMP <=> ADP + UDP (R00158, EC 2.7.4.22). Catalysed by uridylate kinase: pyrH (BCK_16125), pyrH (BCK_25635).
2) UDP <=> UTP. ATP + UDP <=> ADP + UTP (R00156, EC 2.7.4.6). Catalysed by nucleoside-diphosphate kinase: ndk.
3) UTP <=> CTP. ATP + UTP + Ammonia <=> ADP + Orthophosphate + CTP (R00571, EC 6.3.4.2). Catalysed by CTP synthase: pyrG (BCK_08660). Alternatively: ATP + UTP + L-Glutamine + H2O <=> ADP + Orthophosphate + CTP + L-Glutamate (R00573, EC 6.3.4.2). Catalysed by CTP synthase: pyrG.
4) CTP <=> CDP. ATP + CDP <=> ADP + CTP (R00570, EC 2.7.4.6). Catalysed by nucleoside-diphosphate kinase: ndk.

## NAD biosynthesis, aspartate => quinolinate => NAD (module M00115, complete in this genome)
1) L-Aspartate <=> Iminoaspartate. L-Aspartate + Oxygen <=> Iminoaspartate + Hydrogen peroxide (R00481, EC 1.4.3.16). Catalysed by L-aspartate oxidase: BCK_13040.
2) Iminoaspartate <=> Quinolinate. Quinolinate + 2 H2O + Orthophosphate <=> Iminoaspartate + Glycerone phosphate (R04292, EC 2.5.1.72). Catalysed by quinolinate synthase: BCK_13050.
3) Quinolinate <=> Nicotinate D-ribonucleotide. Nicotinate D-ribonucleotide + Diphosphate + CO2 <=> Quinolinate + 5-Phospho-alpha-D-ribose 1-diphosphate (R03348, EC 2.4.2.19). Catalysed by nicotinate-nucleotide pyrophosphorylase (carboxylating): BCK_13045.
4) Nicotinate D-ribonucleotide <=> Deamino-NAD+. ATP + Nicotinate D-ribonucleotide <=> Diphosphate + Deamino-NAD+ (R03005, EC 2.7.7.18). Catalysed by nicotinate-nucleotide adenylyltransferase: nadD (BCK_13520).
5) Deamino-NAD+ <=> NAD+. ATP + Deamino-NAD+ + Ammonia <=> AMP + Diphosphate + NAD+ (R00189, EC 6.3.1.5). Catalysed by NAD+ synthase: nadE (BCK_24590).

## Pantothenate biosynthesis, valine/L-aspartate => pantothenate (module M00119, complete in this genome)
1) L-Valine <=> 3-Methyl-2-oxobutanoic acid. Reaction R01214 (BCK_01395, BCK_25345), as in step 5 of module M00019.
2) 3-Methyl-2-oxobutanoic acid <=> 2-Dehydropantoate. 5,10-Methylenetetrahydrofolate + 3-Methyl-2-oxobutanoic acid + H2O <=> Tetrahydrofolate + 2-Dehydropantoate (R01226, EC 2.1.2.11). Catalysed by 3-methyl-2-oxobutanoate hydroxymethyltransferase: panB (BCK_00680).
3) 2-Dehydropantoate <=> (R)-Pantoate. (R)-Pantoate + NADP+ <=> 2-Dehydropantoate + NADPH + H+ (R02472, EC 1.1.1.169). Catalysed by 2-dehydropantoate 2-reductase: BCK_15630, BCK_25200.
4) New starting compound: L-Aspartate <=> beta-Alanine. L-Aspartate <=> beta-Alanine + CO2 (R00489, EC 4.1.1.11, 4.1.1.15). Catalysed by aspartate 1-decarboxylase: BCK_00670; glutamate decarboxylase: BCK_21520.
5) (R)-Pantoate + beta-Alanine <=> Pantothenate. ATP + (R)-Pantoate + beta-Alanine <=> AMP + Diphosphate + Pantothenate (R02473, EC 6.3.2.1). Catalysed by pantoate--beta-alanine ligase: panC (BCK_00675).

## Coenzyme A biosynthesis, pantothenate => CoA (module M00120, complete in this genome)
1) Pantothenate <=> D-4'-Phosphopantothenate. ATP + Pantothenate <=> ADP + D-4'-Phosphopantothenate (R03018, EC 2.7.1.33). Catalysed by type III pantothenate kinase: BCK_07545; type II pantothenate kinase: BCK_20375.
2) D-4'-Phosphopantothenate <=> (R)-4'-Phosphopantothenoyl-L-cysteine. CTP + D-4'-Phosphopantothenate + L-Cysteine <=> CMP + Diphosphate + (R)-4'-Phosphopantothenoyl-L-cysteine (R04231, EC 6.3.2.5). Catalysed by phosphopantothenoylcysteine decarboxylase / phosphopantothenate---cysteine ligase: BCK_15900.
3) (R)-4'-Phosphopantothenoyl-L-cysteine <=> Pantetheine 4'-phosphate. (R)-4'-Phosphopantothenoyl-L-cysteine <=> Pantetheine 4'-phosphate + CO2 (R03269, EC 4.1.1.36). Catalysed by phosphopantothenoylcysteine decarboxylase / phosphopantothenate---cysteine ligase: BCK_15900.
4) Pantetheine 4'-phosphate <=> Dephospho-CoA. ATP + Pantetheine 4'-phosphate <=> Diphosphate + Dephospho-CoA (R03035, EC 2.7.7.3). Catalysed by pantetheine-phosphate adenylyltransferase: coaD (BCK_15585).
5) Dephospho-CoA <=> CoA. ATP + Dephospho-CoA <=> ADP + CoA (R00130, EC 2.7.1.24). Catalysed by dephospho-CoA kinase: coaE (BCK_12300).

## Biotin biosynthesis, pimeloyl-ACP/CoA => biotin (module M00123, complete in this genome)
1) Pimeloyl-[acyl-carrier protein] <=> 8-Amino-7-oxononanoate. Pimeloyl-[acyl-carrier protein] + L-Alanine <=> 8-Amino-7-oxononanoate + Acyl-carrier protein + CO2 (R10124, EC 2.3.1.47). Catalysed by 8-amino-7-oxononanoate synthase: BCK_14605.
2) New starting compound: Pimeloyl-CoA <=> 8-Amino-7-oxononanoate. Pimeloyl-CoA + L-Alanine <=> 8-Amino-7-oxononanoate + CoA + CO2 (R03210, EC 2.3.1.47). Catalysed by 8-amino-7-oxononanoate synthase: BCK_14605.
3) 8-Amino-7-oxononanoate <=> 7,8-Diaminononanoate. S-Adenosyl-L-methionine + 8-Amino-7-oxononanoate <=> S-Adenosyl-4-methylthio-2-oxobutanoate + 7,8-Diaminononanoate (R03231, EC 2.6.1.62). Catalysed by adenosylmethionine---8-amino-7-oxononanoate aminotransferase: BCK_14595.
4) 7,8-Diaminononanoate <=> Dethiobiotin. ATP + 7,8-Diaminononanoate + CO2 <=> ADP + Orthophosphate + Dethiobiotin (R03182, EC 6.3.3.3). Catalysed by dethiobiotin synthetase: bioD (BCK_14600).
5) Dethiobiotin <=> Biotin. Dethiobiotin + Sulfur donor + 2 S-Adenosyl-L-methionine + 2 e- + 2 H+ <=> Biotin + 2 L-Methionine + 2 5'-Deoxyadenosine (R01078, EC 2.8.1.6). Catalysed by biotin synthase: BCK_14620.

## GABA (gamma-Aminobutyrate) shunt (module M00027, complete in this genome)
1) L-Glutamate <=> 4-Aminobutanoate. L-Glutamate <=> 4-Aminobutanoate + CO2 (R00261, EC 4.1.1.15). Catalysed by glutamate decarboxylase: BCK_21520.
2) 4-Aminobutanoate <=> Succinate semialdehyde. 4-Aminobutanoate + 2-Oxoglutarate <=> Succinate semialdehyde + L-Glutamate (R01648, EC 2.6.1.19). Catalysed by 4-aminobutyrate aminotransferase / (S)-3-amino-2-methylpropionate transaminase / 5-aminovalerate transaminase: BCK_06285.
3) Succinate semialdehyde <=> Succinate. Succinate semialdehyde + NAD+ + H2O <=> Succinate + NADH + H+ (R00713, EC 1.2.1.16). Catalysed by succinate-semialdehyde dehydrogenase / glutarate-semialdehyde dehydrogenase: BCK_06275. Alternatively: Succinate semialdehyde + NADP+ + H2O <=> Succinate + NADPH + H+ (R00714, EC 1.2.1.16, 1.2.1.79). Catalysed by succinate-semialdehyde dehydrogenase / glutarate-semialdehyde dehydrogenase: BCK_06275.

## Adenine ribonucleotide biosynthesis, IMP => ADP,ATP (module M00049, complete in this genome)
1) IMP <=> N6-(1,2-Dicarboxyethyl)-AMP. GTP + IMP + L-Aspartate <=> GDP + Orthophosphate + N6-(1,2-Dicarboxyethyl)-AMP (R01135, EC 6.3.4.4). Catalysed by adenylosuccinate synthase: BCK_07955.
2) N6-(1,2-Dicarboxyethyl)-AMP <=> AMP. N6-(1,2-Dicarboxyethyl)-AMP <=> Fumarate + AMP (R01083, EC 4.3.2.2). Catalysed by adenylosuccinate lyase: BCK_06455.
3) AMP <=> ADP. ATP + AMP <=> 2 ADP (R00127, EC 2.7.4.3). Catalysed by adenylate kinase: adk (BCK_07215).
4) ADP <=> ATP. ATP + NDP <=> ADP + Nucleoside triphosphate (R00331, EC 2.7.4.6). Catalysed by nucleoside-diphosphate kinase: ndk.

## Polyamine biosynthesis, arginine => agmatine => putrescine => spermidine (module M00133, complete in this genome)
1) L-Arginine <=> Agmatine. L-Arginine <=> Agmatine + CO2 (R00566, EC 4.1.1.19). Catalysed by arginine decarboxylase: BCK_15425.
2) Agmatine <=> Putrescine. Agmatine + H2O <=> Putrescine + Urea (R01157, EC 3.5.3.11). Catalysed by agmatinase: BCK_08505.
3) New starting compound: S-Adenosyl-L-methionine <=> S-Adenosylmethioninamine. Reaction R00178 (BCK_12310), as in step 2 of module M00034.
4) S-Adenosylmethioninamine + Putrescine <=> Spermidine. Reaction R01920 (BCK_08500), as in step 3 of module M00034.

## C1-unit interconversion, prokaryotes (module M00140, complete in this genome)
1) Tetrahydrofolate <=> 5,10-Methylenetetrahydrofolate. 5,10-Methylenetetrahydrofolate + Glycine + H2O <=> Tetrahydrofolate + L-Serine (R00945, EC 2.1.2.1). Catalysed by glycine hydroxymethyltransferase: glyA (BCK_08780).
2) 5,10-Methylenetetrahydrofolate <=> 5,10-Methenyltetrahydrofolate. 5,10-Methylenetetrahydrofolate + NADP+ <=> 5,10-Methenyltetrahydrofolate + NADPH (R01220, EC 1.5.1.5). Catalysed by methylenetetrahydrofolate dehydrogenase (NADP+) / methenyltetrahydrofolate cyclohydrolase: BCK_14280.
3) 5,10-Methenyltetrahydrofolate <=> 10-Formyltetrahydrofolate. 5,10-Methenyltetrahydrofolate + H2O <=> 10-Formyltetrahydrofolate + H+ (R01655, EC 3.5.4.9). Catalysed by methylenetetrahydrofolate dehydrogenase (NADP+) / methenyltetrahydrofolate cyclohydrolase: BCK_14280.
4) 10-Formyltetrahydrofolate <=> Tetrahydrofolate. Tetrahydrofolate + Formate + ATP <=> ADP + Orthophosphate + 10-Formyltetrahydrofolate (R00943, EC 6.3.4.3). Catalysed by formate--tetrahydrofolate ligase: BCK_24075.

## Histidine degradation, histidine => N-formiminoglutamate => glutamate (module M00045, complete in this genome)
1) L-Histidine <=> Urocanate. L-Histidine <=> Urocanate + Ammonia (R01168, EC 4.3.1.3). Catalysed by histidine ammonia-lyase: BCK_16950.
2) Urocanate <=> 4-Imidazolone-5-propanoate. 4-Imidazolone-5-propanoate <=> Urocanate + H2O (R02914, EC 4.2.1.49). Catalysed by urocanate hydratase: BCK_16955.
3) 4-Imidazolone-5-propanoate <=> N-Formimino-L-glutamate. 4-Imidazolone-5-propanoate + H2O <=> N-Formimino-L-glutamate (R02288, EC 3.5.2.7). Catalysed by imidazolonepropionase: BCK_16960.
4) N-Formimino-L-glutamate <=> N-Formyl-L-glutamate. Reaction R02286. No gene is listed for this step.
5) N-Formyl-L-glutamate <=> L-Glutamate. Reaction R00525. No gene is listed for this step.
* Alternative to steps 4-5: N-Formimino-L-glutamate <=> L-Glutamate. N-Formimino-L-glutamate + H2O <=> L-Glutamate + Formamide (R02285, EC 3.5.3.8). Catalysed by formiminoglutamase: BCK_16965.

## Glycine cleavage system (module M00621, complete in this genome)
1) Glycine + Lipoylprotein <=> [Protein]-S8-aminomethyldihydrolipoyllysine + CO2 (R03425, EC 1.4.4.2). Catalysed by glycine cleavage system P protein (glycine dehydrogenase) subunit 1: BCK_14050; glycine cleavage system P protein (glycine dehydrogenase) subunit 2: BCK_14055.
2) [Protein]-S8-aminomethyldihydrolipoyllysine + Tetrahydrofolate <=> Dihydrolipoylprotein + 5,10-Methylenetetrahydrofolate + Ammonia (R04125, EC 2.1.2.10). Catalysed by glycine cleavage system T protein (aminomethyltransferase): gcvT (BCK_14045).
3) Dihydrolipoylprotein <=> Lipoylprotein. Dihydrolipoylprotein + NAD+ <=> Lipoylprotein + NADH + H+ (R03815, EC 1.8.1.4). Catalysed by dihydrolipoyl dehydrogenase: BCK_14365, BCK_15385, acoL.
4) From the substrate of step 2: Glycine + Tetrahydrofolate <=> Ammonia + 5,10-Methylenetetrahydrofolate. Glycine + Tetrahydrofolate + NAD+ <=> 5,10-Methylenetetrahydrofolate + Ammonia + CO2 + NADH + H+ (R01221, EC 1.4.1.27). Catalysed by glycine cleavage system P protein (glycine dehydrogenase) subunit 1: BCK_14050; glycine cleavage system P protein (glycine dehydrogenase) subunit 2: BCK_14055; dihydrolipoyl dehydrogenase: BCK_14365, BCK_15385, acoL; glycine cleavage system T protein (aminomethyltransferase): gcvT; glycine cleavage system H protein: BCK_10300.

## Leucine biosynthesis, 2-oxoisovalerate => 2-oxoisocaproate (module M00432, complete in this genome)
1) 3-Methyl-2-oxobutanoic acid + Acetyl-CoA <=> alpha-Isopropylmalate. alpha-Isopropylmalate + CoA <=> Acetyl-CoA + 3-Methyl-2-oxobutanoic acid + H2O (R01213, EC 2.3.3.13). Catalysed by 2-isopropylmalate synthase: BCK_01375.
2) alpha-Isopropylmalate => (2R,3S)-3-Isopropylmalate. alpha-Isopropylmalate <=> 2-Isopropylmaleate + H2O (R03968, EC 4.2.1.33). Catalysed by 3-isopropylmalate/(R)-2-methylmalate dehydratase large subunit: BCK_01365; 3-isopropylmalate/(R)-2-methylmalate dehydratase small subunit: leuD (BCK_01360). Then: (2R,3S)-3-Isopropylmalate <=> 2-Isopropylmaleate + H2O (R04001, EC 4.2.1.33). Catalysed by 3-isopropylmalate/(R)-2-methylmalate dehydratase large subunit: BCK_01365; 3-isopropylmalate/(R)-2-methylmalate dehydratase small subunit: leuD.
3) (2R,3S)-3-Isopropylmalate <=> 4-Methyl-2-oxopentanoate. (2R,3S)-3-Isopropylmalate + NAD+ <=> (2S)-2-Isopropyl-3-oxosuccinate + NADH + H+ (R04426, EC 1.1.1.85). Catalysed by 3-isopropylmalate dehydrogenase: BCK_01370. Then: 4-Methyl-2-oxopentanoate + CO2 <=> (2S)-2-Isopropyl-3-oxosuccinate (R01652). Non-enzymatic.

## Fatty acid biosynthesis, initiation (module M00082, complete in this genome)
1) Acetyl-CoA <=> Malonyl-CoA. ATP + Acetyl-CoA + HCO3- <=> ADP + Orthophosphate + Malonyl-CoA (R00742, EC 6.4.1.2). Catalysed by acetyl-CoA carboxylase, biotin carboxylase subunit: BCK_14265, BCK_22110; acetyl-CoA carboxylase carboxyl transferase subunit alpha: BCK_12220; acetyl-CoA carboxylase carboxyl transferase subunit beta: BCK_12215; acetyl-CoA carboxylase biotin carboxyl carrier protein: BCK_14260, BCK_22105.
2) Malonyl-CoA <=> Malonyl-[acyl-carrier protein]. Malonyl-CoA + Acyl-carrier protein <=> CoA + Malonyl-[acyl-carrier protein] (R01626, EC 2.3.1.39). Catalysed by [acyl-carrier-protein] S-malonyltransferase: BCK_15990.
3) From the substrate of step 1: Acetyl-CoA <=> Acetyl-[acyl-carrier protein]. Reaction R01624. No gene is listed for this step.
4) Acetyl-[acyl-carrier protein] + Malonyl-[acyl-carrier protein] <=> Acetoacetyl-[acp]. Reaction R04355 (BCK_02465), as in step 1 of module M00083.
* Alternative to steps 3-4: Acetyl-CoA + Malonyl-[acyl-carrier protein] <=> Acetoacetyl-[acp]. Acetyl-CoA + Malonyl-[acyl-carrier protein] <=> Acetoacetyl-[acp] + CoA + CO2 (R10707, EC 2.3.1.180). Catalysed by 3-oxoacyl-[acyl-carrier-protein] synthase III: BCK_02470, BCK_25440.

## dTDP-L-Rha biosynthesis, Glc-1P => dTDP-L-Rha (module M00793, complete in this genome)
1) D-Glucose 1-phosphate <=> dTDP-glucose. dTTP + D-Glucose 1-phosphate <=> Diphosphate + dTDP-glucose (R02328, EC 2.7.7.24). Catalysed by glucose-1-phosphate thymidylyltransferase: BCK_02275.
2) dTDP-glucose <=> dTDP-4-oxo-6-deoxy-D-glucose. dTDP-glucose <=> dTDP-4-oxo-6-deoxy-D-glucose + H2O (R06513, EC 4.2.1.46). Catalysed by dTDP-glucose 4,6-dehydratase: BCK_02265.
3) dTDP-4-oxo-6-deoxy-D-glucose <=> dTDP-4-dehydro-beta-L-rhamnose (R06514, EC 5.1.3.13). Catalysed by dTDP-4-dehydrorhamnose 3,5-epimerase: BCK_02270.
4) dTDP-4-dehydro-beta-L-rhamnose <=> dTDP-L-rhamnose. dTDP-L-rhamnose + NADP+ <=> dTDP-4-dehydro-beta-L-rhamnose + NADPH + H+ (R02777, EC 1.1.1.133). Catalysed by dTDP-4-dehydrorhamnose reductase: BCK_02260.

## Glycogen biosynthesis, glucose-1P => glycogen/starch (module M00854, complete in this genome)
1) D-Glucose 1-phosphate <=> UDP-glucose. UTP + D-Glucose 1-phosphate <=> Diphosphate + UDP-glucose (R00289, EC 2.7.7.9). Catalysed by UTP--glucose-1-phosphate uridylyltransferase: BCK_08995, BCK_10655.
2) UDP-glucose <=> Amylose. Reaction R00292. No gene is listed for this step.
3) From the substrate of step 1: D-Glucose 1-phosphate <=> ADP-glucose. ATP + D-Glucose 1-phosphate <=> Diphosphate + ADP-glucose (R00948, EC 2.7.7.27). Catalysed by glucose-1-phosphate adenylyltransferase: glgC (BCK_10800), BCK_10805.
4) ADP-glucose <=> Amylose. ADP-glucose + Amylose <=> ADP + Amylose (R02421, EC 2.4.1.21). Catalysed by starch synthase: glgA (BCK_10810).
5) Amylose <=> Starch (R02110, EC 2.4.1.18). Catalysed by 1,4-alpha-glucan branching enzyme: BCK_10795.

## Proline metabolism (module M00972, complete in this genome)
1) L-Ornithine <=> L-Glutamate 5-semialdehyde. L-Ornithine + 2-Oxoglutarate <=> L-Glutamate 5-semialdehyde + L-Glutamate (R00667, EC 2.6.1.13). Catalysed by ornithine--oxo-acid transaminase: rocD (BCK_02620).
2) L-Glutamate 5-semialdehyde <=> (S)-1-Pyrroline-5-carboxylate. L-Glutamate 5-semialdehyde <=> (S)-1-Pyrroline-5-carboxylate + H2O (R03314). Non-enzymatic.
3) (S)-1-Pyrroline-5-carboxylate <=> L-Proline. L-Proline + NAD+ <=> (S)-1-Pyrroline-5-carboxylate + NADH + H+ (R01248, EC 1.5.1.2). Catalysed by pyrroline-5-carboxylate reductase: BCK_06935, BCK_14515, BCK_19935. Alternatively: L-Proline + NADP+ <=> (S)-1-Pyrroline-5-carboxylate + NADPH + H+ (R01251, EC 1.5.1.2). Catalysed by pyrroline-5-carboxylate reductase: BCK_06935, BCK_14515, BCK_19935.
4) L-Proline <=> (S)-1-Pyrroline-5-carboxylate. L-Proline + Quinone <=> (S)-1-Pyrroline-5-carboxylate + Hydroquinone (R01253, EC 1.5.5.2). Catalysed by proline dehydrogenase: BCK_10205.

## Thiamine salvage pathway, HMP/HET => TMP (module M00899, complete in this genome)
1) 5-(2-Hydroxyethyl)-4-methylthiazole <=> 4-Methyl-5-(2-phosphooxyethyl)thiazole. ATP + 5-(2-Hydroxyethyl)-4-methylthiazole <=> ADP + 4-Methyl-5-(2-phosphooxyethyl)thiazole (R04448, EC 2.7.1.50). Catalysed by hydroxyethylthiazole kinase: BCK_05960.
2) New starting compound: 4-Amino-5-hydroxymethyl-2-methylpyrimidine <=> 4-Amino-2-methyl-5-(phosphooxymethyl)pyrimidine. ATP + 4-Amino-5-hydroxymethyl-2-methylpyrimidine <=> ADP + 4-Amino-2-methyl-5-(phosphooxymethyl)pyrimidine (R03471, EC 2.7.1.49). Catalysed by hydroxymethylpyrimidine/phosphomethylpyrimidine kinase: BCK_04465.
3) 4-Amino-2-methyl-5-(phosphooxymethyl)pyrimidine <=> 4-Amino-5-hydroxymethyl-2-methylpyrimidine diphosphate. ATP + 4-Amino-2-methyl-5-(phosphooxymethyl)pyrimidine <=> ADP + 4-Amino-5-hydroxymethyl-2-methylpyrimidine diphosphate (R04509, EC 2.7.4.7). Catalysed by hydroxymethylpyrimidine/phosphomethylpyrimidine kinase: BCK_04465.
4) 4-Amino-5-hydroxymethyl-2-methylpyrimidine diphosphate + 4-Methyl-5-(2-phosphooxyethyl)thiazole <=> Thiamin monophosphate. 4-Amino-5-hydroxymethyl-2-methylpyrimidine diphosphate + 4-Methyl-5-(2-phosphooxyethyl)thiazole <=> Diphosphate + Thiamin monophosphate (R03223, EC 2.5.1.3). Catalysed by thiamine-phosphate pyrophosphorylase: thiE (BCK_05955).

## C10-C20 isoprenoid biosynthesis, bacteria (module M00364, complete in this genome)
1) Dimethylallyl diphosphate + Isopentenyl diphosphate <=> Geranyl diphosphate. Dimethylallyl diphosphate + Isopentenyl diphosphate <=> Diphosphate + Geranyl diphosphate (R01658, EC 2.5.1.1). Catalysed by geranylgeranyl diphosphate synthase, type II: BCK_14295.
2) Geranyl diphosphate + Isopentenyl diphosphate <=> trans,trans-Farnesyl diphosphate. Geranyl diphosphate + Isopentenyl diphosphate <=> Diphosphate + trans,trans-Farnesyl diphosphate (R02003, EC 2.5.1.10). Catalysed by geranylgeranyl diphosphate synthase, type II: BCK_14295.
3) trans,trans-Farnesyl diphosphate + Isopentenyl diphosphate <=> Geranylgeranyl diphosphate. trans,trans-Farnesyl diphosphate + Isopentenyl diphosphate <=> Diphosphate + Geranylgeranyl diphosphate (R02061, EC 2.5.1.29). Catalysed by geranylgeranyl diphosphate synthase, type II: BCK_14295.

## Proline biosynthesis, glutamate => proline (module M00015, complete in this genome)
1) L-Glutamate <=> L-Glutamyl 5-phosphate. ATP + L-Glutamate <=> ADP + L-Glutamyl 5-phosphate (R00239, EC 2.7.2.11). Catalysed by glutamate 5-kinase: BCK_19940.
